Lactobacillus_SEED_model (SizheQiu/LbPtEPS): Peptidoglycan biosynthesis
Organism: an organism or community that the file does not name
7 reactions and 5 genes.
The model file names no subsystems; reactions are grouped by the subsystem or pathway that their identifiers have in BiGG, VMH, KEGG or MetaCyc, so a group may be only a fragment of its pathway.

reaction | equation | compartment | EC | gene rule | PMID
UDP N acetylmuramoyl L alanyl D glutamate L lysine gamma ligase ADP forming | ATP + L-Lysine + UDP-N-acetylmuramoyl-L-alanyl-D-glutamate <=> ADP + Phosphate + H+ + UDP-N-acetylmuramoyl-L-alanyl-D-glutamyl-L-lysine | cytosol_0 | 6.3.2.7 | 1_1342 | -
Undecaprenyl-diphosphate phosphohydrolase | H2O + Bactoprenyl diphosphate => Phosphate + 2 H+ + Undecaprenylphosphate | cytosol_0 | 3.6.1.27 | 1_2892 | -
UDPMurAcoyl L Ala D gamma Glu L Lys D Ala D Ala undecaprenyl phosphate phospho N acetylmuramoyl pentapeptide transferase | Undecaprenylphosphate + UDPMurAc(oyl-L-Ala-D-gamma-Glu-L-Lys-D-Ala-D-Ala) <=> UMP + MurAc(oyl-L-Ala-D-gamma-Glu-L-Lys-D-Ala-D-Ala)-diphospho- undecaprenol | cytosol_0 | 2.7.8.13 | 1_1869 | -
UDP N acetylmuramoyl L alanyl gamma D glutamyl meso 2 6 diaminopimeloyl D alanyl D alanine undecaprenyl phosphate phospho N acetylmuramoyl pentapeptide transferase | Undecaprenylphosphate + UDP-N-acetylmuramoyl-L-alanyl-D-glutamyl-6-carboxy-L-lysyl-D-alanyl- D-alanine <=> UMP + Undecaprenyl-diphospho-N-acetylmuramoyl-L-alanyl-D-glutamyl-meso-2-6-diaminopimeloyl-D-alanyl-D-alanine | cytosol_0 | 2.7.8.13 | 1_1869 | -
UDP N acetyl D glucosamine undecaprenyl diphospho N acetylmuramoyl L alanyl gamma D glutamyl meso 2 6 diaminopimeloyl D alanyl D alanine 4 beta N acetylglucosaminlytransferase | UDP-N-acetylglucosamine + Undecaprenyl-diphospho-N-acetylmuramoyl-L-alanyl-D-glutamyl-meso-2-6-diaminopimeloyl-D-alanyl-D-alanine <=> UDP + Undecaprenyl-diphospho-N-acetylmuramoyl--N-acetylglucosamine-L-ala-D-glu-meso-2-6-diaminopimeloyl-D-ala-D-ala | cytosol_0 | 2.4.1.227 | 1_1867 | -
UDP N acetyl D glucosamine N acetyl alpha D muramyloyl L Ala gamma D Glu L Lys D Ala D Ala diphosphoundecaprenol 4 beta N acetylglucosaminlytransferase | UDP-N-acetylglucosamine + MurAc(oyl-L-Ala-D-gamma-Glu-L-Lys-D-Ala-D-Ala)-diphospho- undecaprenol <=> UDP + Undecaprenyl-diphospho-N-acetylmuramoyl-(N-acetylglucosamine)-L-alanyl-gamma-D-glutamyl-L-lysyl-D-alanyl-D-alanine | cytosol_0 | 2.4.1.227 | 1_1867 | -
Undecaprenyl diphospho N acetylmuramoyl N acetylglucosamine L alanyl gamma D glutamyl L lysyl D alanyl D alanine ammonia ligase ADP forming | ATP + NH3 + Undecaprenyl-diphospho-N-acetylmuramoyl-(N-acetylglucosamine)-L-alanyl-gamma-D-glutamyl-L-lysyl-D-alanyl-D-alanine => ADP + Phosphate + H+ + Undecaprenyl-diphospho-N-acetylmuramoyl-(N-acetylglucosamine)-L-alanyl-D-isoglutaminyl-L-lysyl-D-alanyl-D-alanine | cytosol_0 | 6.3.5.- | 1_1352 | -